One subsystem of Bifidobacterium_bifidum (ChildrenGutMicrobialGEMs), a genome-scale metabolic model of Bifidobacterium bifidum: 12 reactions.

reaction | equation | compartment | EC | gene rule | PMID
L-Tyrosine:2-oxoglutarate aminotransferase | 2-Oxoglutarate + L-Tyrosine ⇌ L-Glutamate + p-hydroxyphenylpyruvate | cyrosol | 2.6.1.1 | - | -
rxn04673 | 1-4-Dihydroxy-2-naphthoate + Phytyl diphosphate → H+ + CO2 + PPi + Demethylphylloquinone | cyrosol | 2.5.1.- | - | -
rxn03397 | S-Adenosyl-L-methionine + 2-Octaprenyl-6-methoxy-1,4-benzoquinone → H+ + S-Adenosyl-homocysteine + 2-Octaprenyl-3-methyl-6-methoxy-1,4-benzoquinone | cyrosol | 2.1.1.- | unknown gene | -
2-Octaprenyl-3-methyl-6-methoxy-1,4-benzoquinone ,NADPH2:oxygen | NADPH + O2 + 2-Octaprenyl-3-methyl-6-methoxy-1,4-benzoquinone → H2O + NADP + 2-Octaprenyl-3-methyl-5-hydroxy-6-methoxy-1,4-benzoquinone | cyrosol | 1.14.13.- | unknown gene | -
3-demethylubiquinone-9 3-o-methyltransferase | S-Adenosyl-L-methionine + 2-Octaprenyl-3-methyl-5-hydroxy-6-methoxy-1,4-benzoquinone → S-Adenosyl-homocysteine + Ubiquinone-8 | cyrosol | 2.1.1.64 | unknown gene | -
Chorismate hydroxymutase | Chorismate → Isochorismate | cyrosol | 5.4.4.2 | unknown gene | -
O-succinylbenzoate-CoA synthase | SHCHC → H2O + Succinylbenzoate | cyrosol | 4.2.1.- | unknown gene | -
O-Succinylbenzoate:CoA ligase (AMP-forming) | H+ + ATP + CoA + Succinylbenzoate → PPi + AMP + Succinylbenzoyl-CoA | cyrosol | 6.2.1.26 | unknown gene | -
Hydroxybenzoate octaprenyltransferase | Farnesylfarnesylgeraniol + 4-Hydroxybenzoate → PPi + 3-Octaprenyl-4-hydroxybenzoate | cyrosol | 2.5.1.- | unknown gene | -
Octaprenyl-hydroxybenzoate decarboxylase | H+ + 3-Octaprenyl-4-hydroxybenzoate → CO2 + 2-Octaprenylphenol | cyrosol | 4.1.1.- | unknown gene | -
rxn03394 | H+ + NADPH + O2 + 2-Octaprenylphenol → H2O + NADP + 2-Octaprenyl-6-hydroxyphenol | cyrosol | 1.14.13.- | - | -
2-octaprenyl-6-hydroxyphenol methylase | S-Adenosyl-L-methionine + 2-Octaprenyl-6-hydroxyphenol → H+ + S-Adenosyl-homocysteine + 2-Octaprenyl-6-methoxyphenol | cyrosol | 2.1.1.222 | unknown gene | -

Subsystem: Ubiquinone and other terpenoid-quinone biosynthesis